One subsystem of Cola (uditakankananonononono/mega27-02-virtual-cell), a genome-scale metabolic model of an organism or community that the file does not name: 212 reactions and 72 genes (part 2 of 2).
The model file names no subsystems; reactions are grouped by the subsystem or pathway that their identifiers have in BiGG, VMH, KEGG or MetaCyc, so a group may be only a fragment of its pathway.

- ATP [cytosol] + H2O [cytosol] + Methanesulfonate [periplasm] → ADP [cytosol] + H+ [cytosol] + Methanesulfonate [cytosol] + Phosphate [cytosol]. Methanesulfonate transport via ABC system (periplasm), no gene assigned.
- M-Xylene [periplasm] ⇌ M-Xylene [cytosol]. Passive diffusion, no gene assigned.
- NMN [periplasm] → NMN [cytosol]. NMN permease (periplasm), encoded by Echvi_1110.
- ATP [cytosol] + H2O [cytosol] + Nitrate [periplasm] → ADP [cytosol] + H+ [cytosol] + Nitrate [cytosol] + Phosphate [cytosol]. Nitrate transport via ABC system (periplasm) (EC 3.6.3.26), encoded by Echvi_1098 or (Echvi_1095 and Echvi_1098) or (Echvi_1097 and Echvi_1098) or (Echvi_1095 and Echvi_1097 and Echvi_1098).
- H+ [periplasm] + Oxalate [cytosol] → H+ [cytosol] + Oxalate [periplasm]. OxalateH antiporter  periplasm, no gene assigned.
- ATP [cytosol] + H2O [cytosol] + 1,2-didodecanoyl-sn-glycerol 3-phosphate [cytosol] → ADP [cytosol] + H+ [cytosol] + 1,2-didodecanoyl-sn-glycerol 3-phosphate [periplasm] + Phosphate [cytosol]. Phosphatidate transport via ABC system (n-C12:0, periplasm), encoded by Echvi_1727 or Echvi_1737.
- ATP [cytosol] + H2O [cytosol] + 1,2-ditetradecanoyl-sn-glycerol 3-phosphate [cytosol] → ADP [cytosol] + H+ [cytosol] + 1,2-ditetradecanoyl-sn-glycerol 3-phosphate [periplasm] + Phosphate [cytosol]. Phosphatidate transport via ABC system (n-C14:0, periplasm), encoded by Echvi_1727 or Echvi_1737.
- ATP [cytosol] + H2O [cytosol] + 1,2-ditetradec-7-enoyl-sn-glycerol 3-phosphate [cytosol] → ADP [cytosol] + H+ [cytosol] + 1,2-ditetradec-7-enoyl-sn-glycerol 3-phosphate [periplasm] + Phosphate [cytosol]. Phosphatidate transport via ABC system (n-C14:1, periplasm), encoded by Echvi_1727 or Echvi_1737.
- ATP [cytosol] + H2O [cytosol] + 1,2-dihexadecanoyl-sn-glycerol 3-phosphate [cytosol] → ADP [cytosol] + H+ [cytosol] + 1,2-dihexadecanoyl-sn-glycerol 3-phosphate [periplasm] + Phosphate [cytosol]. Phosphatidate transport via ABC system (n-C16:0, periplasm), encoded by Echvi_1727 or Echvi_1737.
- ATP [cytosol] + H2O [cytosol] + 1,2-dihexadec-9-enoyl-sn-glycerol 3-phosphate [cytosol] → ADP [cytosol] + H+ [cytosol] + 1,2-dihexadec-9-enoyl-sn-glycerol 3-phosphate [periplasm] + Phosphate [cytosol]. Phosphatidate transport via ABC system (n-C16:1, periplasm), encoded by Echvi_1727 or Echvi_1737.
- ATP [cytosol] + H2O [cytosol] + 1,2-dioctadecanoyl-sn-glycerol 3-phosphate [cytosol] → ADP [cytosol] + H+ [cytosol] + 1,2-dioctadecanoyl-sn-glycerol 3-phosphate [periplasm] + Phosphate [cytosol]. Phosphatidate transport via ABC system (n-C18:0, periplasm), encoded by Echvi_1727 or Echvi_1737.
- ATP [cytosol] + H2O [cytosol] + 1,2-dioctadec-11-enoyl-sn-glycerol 3-phosphate [cytosol] → ADP [cytosol] + H+ [cytosol] + 1,2-dioctadec-11-enoyl-sn-glycerol 3-phosphate [periplasm] + Phosphate [cytosol]. Phosphatidate transport via ABC system (n-C18:1, periplasm), encoded by Echvi_1727 or Echvi_1737.
- ATP [cytosol] + H2O [cytosol] + Phosphatidylethanolamine (didodecanoyl, n-C12:0) [cytosol] → ADP [cytosol] + H+ [cytosol] + Phosphatidylethanolamine (didodecanoyl, n-C12:0) [periplasm] + Phosphate [cytosol]. Phosphatidylethanolamine transport via ABC system (n-C12:0, periplasm), encoded by Echvi_1727 or Echvi_1737.
- ATP [cytosol] + H2O [cytosol] + Phosphatidylethanolamine (ditetradec-7-enoyl, n-C14:1) [cytosol] → ADP [cytosol] + H+ [cytosol] + Phosphatidylethanolamine (ditetradec-7-enoyl, n-C14:1) [periplasm] + Phosphate [cytosol]. Phosphatidylethanolamine transport via ABC system (n-C14:1, periplasm), encoded by Echvi_1727 or Echvi_1737.
- ATP [cytosol] + H2O [cytosol] + Phosphatidylethanolamine (dihexadec-9enoyl, n-C16:1) [cytosol] → ADP [cytosol] + H+ [cytosol] + Phosphatidylethanolamine (dihexadec-9enoyl, n-C16:1) [periplasm] + Phosphate [cytosol]. Phosphatidylethanolamine transport via ABC system (n-C16:1, periplasm), encoded by Echvi_1727 or Echvi_1737.
- Phosphoenolpyruvate [periplasm] + Phosphate [cytosol] → Phosphoenolpyruvate [cytosol] + Phosphate [periplasm]. Phosphoenolpyruvate phosphate antiporter periplasm, encoded by Echvi_2296.
- ATP [cytosol] + H2O [cytosol] + Phosphatidylglycerol (didodecanoyl, n-C12:0) [cytosol] → ADP [cytosol] + H+ [cytosol] + Phosphatidylglycerol (didodecanoyl, n-C12:0) [periplasm] + Phosphate [cytosol]. Phosphatidylglycerol transport via ABC system (n-C12:0, periplasm), encoded by Echvi_1727 or Echvi_1737.
- ATP [cytosol] + H2O [cytosol] + Phosphatidylglycerol (ditetradecanoyl, n-C14:0) [cytosol] → ADP [cytosol] + H+ [cytosol] + Phosphatidylglycerol (ditetradecanoyl, n-C14:0) [periplasm] + Phosphate [cytosol]. Phosphatidylglycerol transport via ABC system (n-C14:0, periplasm), encoded by Echvi_1727 or Echvi_1737.
- ATP [cytosol] + H2O [cytosol] + Phosphatidylglycerol (ditetradec-7-enoyl, n-C14:1) [cytosol] → ADP [cytosol] + H+ [cytosol] + Phosphatidylglycerol (ditetradec-7-enoyl, n-C14:1) [periplasm] + Phosphate [cytosol]. Phosphatidylglycerol transport via ABC system (n-C14:1, periplasm), encoded by Echvi_1727 or Echvi_1737.
- ATP [cytosol] + H2O [cytosol] + Phosphatidylglycerol (dihexadecanoyl, n-C16:0) [cytosol] → ADP [cytosol] + H+ [cytosol] + Phosphatidylglycerol (dihexadecanoyl, n-C16:0) [periplasm] + Phosphate [cytosol]. Phosphatidylglycerol transport via ABC system (n-C16:0, periplasm), encoded by Echvi_1727 or Echvi_1737.
- ATP [cytosol] + H2O [cytosol] + Phosphatidylglycerol (dihexadec-9-enoyl, n-C16:1) [cytosol] → ADP [cytosol] + H+ [cytosol] + Phosphatidylglycerol (dihexadec-9-enoyl, n-C16:1) [periplasm] + Phosphate [cytosol]. Phosphatidylglycerol transport via ABC system (n-C16:1, periplasm), encoded by Echvi_1727 or Echvi_1737.
- ATP [cytosol] + H2O [cytosol] + Phosphatidylglycerol (dioctadecanoyl, n-C18:0) [cytosol] → ADP [cytosol] + H+ [cytosol] + Phosphatidylglycerol (dioctadecanoyl, n-C18:0) [periplasm] + Phosphate [cytosol]. Phosphatidylglycerol transport via ABC system (n-C18:0, periplasm), encoded by Echvi_1727 or Echvi_1737.
- ATP [cytosol] + H2O [cytosol] + Phosphatidylglycerol (dioctadec-11-enoyl, n-C18:1) [cytosol] → ADP [cytosol] + H+ [cytosol] + Phosphatidylglycerol (dioctadec-11-enoyl, n-C18:1) [periplasm] + Phosphate [cytosol]. Phosphatidylglycerol transport via ABC system (n-C18:1, periplasm), encoded by Echvi_1727 or Echvi_1737.
- ATP [cytosol] + H2O [cytosol] + Phosphatidylglycerophosphate (didodecanoyl, n-C12:0) [cytosol] → ADP [cytosol] + H+ [cytosol] + Phosphatidylglycerophosphate (didodecanoyl, n-C12:0) [periplasm] + Phosphate [cytosol]. Phosphatidylglycerophosphate transport via ABC system (n-C12:0, periplasm), encoded by Echvi_1727 or Echvi_1737.
- ATP [cytosol] + H2O [cytosol] + Phosphatidylglycerophosphate (ditetradecanoyl, n-C14:0) [cytosol] → ADP [cytosol] + H+ [cytosol] + Phosphatidylglycerophosphate (ditetradecanoyl, n-C14:0) [periplasm] + Phosphate [cytosol]. Phosphatidylglycerophosphate transport via ABC system (n-C14:0, periplasm), encoded by Echvi_1727 or Echvi_1737.
- ATP [cytosol] + H2O [cytosol] + Phosphatidylglycerophosphate (ditetradec-7-enoyl, n-C14:1) [cytosol] → ADP [cytosol] + H+ [cytosol] + Phosphatidylglycerophosphate (ditetradec-7-enoyl, n-C14:1) [periplasm] + Phosphate [cytosol]. Phosphatidylglycerophosphate transport via ABC system (n-C14:1, periplasm), encoded by Echvi_1727 or Echvi_1737.
- ATP [cytosol] + H2O [cytosol] + Phosphatidylglycerophosphate (dihexadecanoyl, n-C16:0) [cytosol] → ADP [cytosol] + H+ [cytosol] + Phosphatidylglycerophosphate (dihexadecanoyl, n-C16:0) [periplasm] + Phosphate [cytosol]. Phosphatidylglycerophosphate transport via ABC system (n-C16:0, periplasm), encoded by Echvi_1727 or Echvi_1737.
- ATP [cytosol] + H2O [cytosol] + Phosphatidylglycerophosphate (dihexadec-9-enoyl, n-C16:1) [cytosol] → ADP [cytosol] + H+ [cytosol] + Phosphatidylglycerophosphate (dihexadec-9-enoyl, n-C16:1) [periplasm] + Phosphate [cytosol]. Phosphatidylglycerophosphate transport via ABC system (n-C16:1, periplasm), encoded by Echvi_1727 or Echvi_1737.
- ATP [cytosol] + H2O [cytosol] + Phosphatidylglycerophosphate (dioctadecanoyl, n-C18:0) [cytosol] → ADP [cytosol] + H+ [cytosol] + Phosphatidylglycerophosphate (dioctadecanoyl, n-C18:0) [periplasm] + Phosphate [cytosol]. Phosphatidylglycerophosphate transport via ABC system (n-C18:0, periplasm), encoded by Echvi_1727 or Echvi_1737.
- ATP [cytosol] + H2O [cytosol] + Phosphatidylglycerophosphate (dioctadec-11-enoyl, n-C18:1) [cytosol] → ADP [cytosol] + H+ [cytosol] + Phosphatidylglycerophosphate (dioctadec-11-enoyl, n-C18:1) [periplasm] + Phosphate [cytosol]. Phosphatidylglycerophosphate transport via ABC system (n-C18:1, periplasm), encoded by Echvi_1727 or Echvi_1737.
- Sodium [periplasm] + (R)-Pantothenate [periplasm] → Sodium [cytosol] + (R)-Pantothenate [cytosol]. Pantothenate sodium symporter (periplasm), encoded by Echvi_2797.
- H2O [cytosol] + Diphosphate [cytosol] → H+ [periplasm] + 2 Phosphate [cytosol]. Inorganic diphosphatase (one proton translocation) (periplasm) (EC 3.6.1.1), encoded by Echvi_3734.
- H+ [periplasm] + Propionate (n-C3:0) [periplasm] → H+ [cytosol] + Propionate (n-C3:0) [cytosol]. H+/Propionate symporter (periplasm), encoded by Echvi_1267.
- Sodium [periplasm] + Propionate (n-C3:0) [periplasm] → Sodium [cytosol] + Propionate (n-C3:0) [cytosol]. Na+/Propionate symporter (periplasm), encoded by Echvi_1267.
- H+ [periplasm] + 1-Propanol [periplasm] → H+ [cytosol] + 1-Propanol [cytosol]. Propanol transport in via proton symport (periplasm), no gene assigned.
- ATP [cytosol] + H2O [cytosol] + L-Prolinylglycine [periplasm] → ADP [cytosol] + H+ [cytosol] + Phosphate [cytosol] + L-Prolinylglycine [cytosol]. L-Prolinylglycine (Pro-Gly) transport via ABC system (periplasm), no gene assigned.
- ATP [cytosol] + H2O [cytosol] + Putrescine [periplasm] → ADP [cytosol] + H+ [cytosol] + Phosphate [cytosol] + Putrescine [cytosol]. Putrescine transport via ABC system (periplasm) (EC 3.6.3.31), encoded by Echvi_1022 or Echvi_2844.
- H+ [periplasm] + Pyruvate [periplasm] → H+ [cytosol] + Pyruvate [cytosol]. Pyruvate reversible transport via proton symport (periplasm), encoded by Echvi_1267.
- Sodium [periplasm] + Pyruvate [periplasm] → Sodium [cytosol] + Pyruvate [cytosol]. Pyruvate transport via sodium symport, encoded by Echvi_1267.
- P-methyltoluene [periplasm] → P-methyltoluene [cytosol]. P methyltoluene passive diffusion, no gene assigned.
- 3 hydroxy cis myristol 7 en [periplasm] ⇌ 3 hydroxy cis myristol 7 en [cytosol]. R 3 Hydroxy acid transport diffusion C141   periplasm, no gene assigned.
- 3 hydroxyheptanoic acid [periplasm] ⇌ 3 hydroxyheptanoic acid [cytosol]. R 3 Hydroxy acid transport diffusion C70   periplasm, no gene assigned.
- 3 hydroxyoctanoic acid [periplasm] ⇌ 3 hydroxyoctanoic acid [cytosol]. R 3 Hydroxy acid transport diffusion C80   periplasm, no gene assigned.
- 3 hydroxynonanoic acid [periplasm] ⇌ 3 hydroxynonanoic acid [cytosol]. R 3 Hydroxy acid transport diffusion C90   periplasm, no gene assigned.
- 3 Hydroxy 10 phenyldecanoic acid [periplasm] ⇌ 3 Hydroxy 10 phenyldecanoic acid [cytosol]. R 3 Hydroxyphenyl acid transport diffusion C100   periplasm, no gene assigned.
- 3 Hydroxyphenylbutanoic acid [periplasm] ⇌ 3 Hydroxyphenylbutanoic acid [cytosol]. R 3 Hydroxyphenyl acid transport diffusion C40   periplasm, no gene assigned.
- 3 Hydroxy 5 phenylpentanoic acic [periplasm] ⇌ 3 Hydroxy 5 phenylpentanoic acic [cytosol]. R 3 Hydroxyphenyl acid transport diffusion C50   periplasm, no gene assigned.
- 3 Hydroxy 7 phenylheptanoic acid [periplasm] ⇌ 3 Hydroxy 7 phenylheptanoic acid [cytosol]. R 3 Hydroxyphenyl acid transport diffusion C70   periplasm, no gene assigned.
- 3 Hydroxy 8 phenyloctanoic acid [periplasm] ⇌ 3 Hydroxy 8 phenyloctanoic acid [cytosol]. R 3 Hydroxyphenyl acid transport diffusion C80   periplasm, no gene assigned.
- 3 Hydroxy 9 phenylnonanoic acid [periplasm] ⇌ 3 Hydroxy 9 phenylnonanoic acid [cytosol]. R 3 Hydroxyphenyl acid transport diffusion C90   periplasm, no gene assigned.
- 3 Hydroxy 6acetylthiohexanoic acid [periplasm] ⇌ 3 Hydroxy 6acetylthiohexanoic acid [cytosol]. R 3 Hydroxyacetylthio acid transport diffusion C60   periplasm, no gene assigned.
- ATP [cytosol] + H2O [cytosol] + D-Ribose [periplasm] → ADP [cytosol] + H+ [cytosol] + Phosphate [cytosol] + D-Ribose [cytosol]. D-ribose transport via ABC system (periplasm) (EC 3.6.3.17), encoded by Echvi_2259 or Echvi_2811 or Echvi_3495.
- H+ [periplasm] + L-Rhamnose [periplasm] → H+ [cytosol] + L-Rhamnose [cytosol]. L-rhamnose transport via proton symport (periplasm), encoded by Echvi_1690.
- ATP [cytosol] + H2O [cytosol] + Salmochelin-S4 [cytosol] → ADP [cytosol] + H+ [cytosol] + Phosphate [cytosol] + Salmochelin-S4 [periplasm]. Salmochelin S4 transport via ABC system periplasm, no gene assigned.
- Salmochelin-SX [periplasm] ⇌ Salmochelin-SX [cytosol]. Salmochelin SX facilitated transport periplasm, no gene assigned.
- ATP [cytosol] + H2O [cytosol] + Sulfite [periplasm] → ADP [cytosol] + H+ [cytosol] + Phosphate [cytosol] + Sulfite [cytosol]. Sulfite transport via ABC system (periplasm), encoded by Echvi_1022.
- Sodium [periplasm] + Sulfate [periplasm] → Sodium [cytosol] + Sulfate [cytosol]. Sulfate transport via sodium symport, encoded by Echvi_3000.
- ATP [cytosol] + H2O [cytosol] + Sulfoacetate [periplasm] → ADP [cytosol] + H+ [cytosol] + Phosphate [cytosol] + Sulfoacetate [cytosol]. Sulfoacetate transport via ABC system (periplasm), no gene assigned.
- ATP [cytosol] + H2O [cytosol] + Taurine [periplasm] → ADP [cytosol] + H+ [cytosol] + Phosphate [cytosol] + Taurine [cytosol]. Taurine transport via ABC system (periplasm) (EC 3.6.3.36), no gene assigned.
- Thiocyanate [periplasm] ⇌ Thiocyanate [cytosol]. Thiocyanate transport via diffusion  periplasm to periplasm, spontaneous (no gene).
- H+ [periplasm] + Thymidine [periplasm] → H+ [cytosol] + Thymidine [cytosol]. Thymidine transport in via proton symport (periplasm), encoded by Echvi_1845.
- ATP [cytosol] + H2O [cytosol] + Thiamin [periplasm] → ADP [cytosol] + H+ [cytosol] + Phosphate [cytosol] + Thiamin [cytosol]. Thiamine transport via ABC system (periplasm), encoded by Echvi_2259.
- 2 4 6 Trinitrotoluene [periplasm] → 2 4 6 Trinitrotoluene [cytosol]. Trinitrotoluene transport via diffusion  periplasm to cytosol  irreversible, no gene assigned.
- H+ [periplasm] + Tetracycline [periplasm] → H+ [cytosol] + Tetracycline [cytosol]. Tetracycline transport, no gene assigned.
- H+ [periplasm] + Uridine [periplasm] → H+ [cytosol] + Uridine [cytosol]. Uridine transport in via proton symport (periplasm), encoded by Echvi_1845.
- H+ [periplasm] + L-Valine [cytosol] → H+ [cytosol] + L-Valine [periplasm]. L-valine transport out via proton antiport (periplasm), no gene assigned.
- H+ [periplasm] + Xanthosine [periplasm] → H+ [cytosol] + Xanthosine [cytosol]. Xanthosine transport via proton symport (periplasm), encoded by Echvi_1845.
- H+ [periplasm] + L-Xylulose [periplasm] → H+ [cytosol] + L-Xylulose [cytosol]. L-xylulose transport in via proton symport (periplasm), encoded by Echvi_3628.
- ATP [cytosol] + H2O [cytosol] + D-Xylose [periplasm] → ADP [cytosol] + H+ [cytosol] + Phosphate [cytosol] + D-Xylose [cytosol]. D-xylose transport via ABC system (periplasm), encoded by Echvi_2259.
- H+ [periplasm] + D-Xylose [periplasm] → H+ [cytosol] + D-Xylose [cytosol]. D-xylose transport in via proton symport (periplasm), encoded by Echvi_2805 or Echvi_2810.
- ATP [cytosol] + H2O [cytosol] + (2R,4S)-2-methyl-2,3,3,4-tetrahydroxytetrahydrofuran [periplasm] → ADP [cytosol] + H+ [cytosol] + (2R,4S)-2-methyl-2,3,3,4-tetrahydroxytetrahydrofuran [cytosol] + Phosphate [cytosol]. Autoinducer-2 ABC transporter, no gene assigned.
- (2R,4S)-2-methyl-2,3,3,4-tetrahydroxytetrahydrofuran [cytosol] → (2R,4S)-2-methyl-2,3,3,4-tetrahydroxytetrahydrofuran [periplasm]. Quorum signal AI-2 exporter, encoded by Echvi_1562.
- Arsenate [periplasm] + H+ [periplasm] → Arsenate [cytosol] + H+ [cytosol]. Arsenate reversible transport via symport (periplasm), no gene assigned.
- Arsenate [cytosol] + Sodium [periplasm] → Arsenate [periplasm] + Sodium [cytosol]. Arsenate transporter via sodium antiport (periplasm), encoded by Echvi_1003.
- Cadmium [cytosol] + H+ [periplasm] + Potassium [periplasm] → Cadmium [periplasm] + H+ [cytosol] + Potassium [cytosol]. Cadmium (Cd+2) transport out via proton antiport (periplasm), encoded by (Echvi_2436 and Echvi_3214 and Echvi_4133) or (Echvi_3620 and Echvi_4116 and Echvi_4615).
- Potassium [cytosol] + Ammonium [periplasm] → Potassium [periplasm] + Ammonium [cytosol]. Ammonium transport out via K+ antiport (periplasm), encoded by Echvi_3535.
- Co2+ [cytosol] + H+ [periplasm] + Potassium [periplasm] → Co2+ [periplasm] + H+ [cytosol] + Potassium [cytosol]. Cobalt transport out via proton antiporter (periplasm), encoded by (Echvi_2436 and Echvi_3214 and Echvi_4133) or (Echvi_3620 and Echvi_4116 and Echvi_4615).
- Fe2+ [cytosol] + H+ [periplasm] + Potassium [periplasm] → Fe2+ [periplasm] + H+ [cytosol] + Potassium [cytosol]. Iron(II) transport out via antiport (periplasm), encoded by (Echvi_2436 and Echvi_3214 and Echvi_4133) or (Echvi_3620 and Echvi_4116 and Echvi_4615).
- Fe2+ [periplasm] + GTP [cytosol] + H2O [cytosol] → Fe2+ [cytosol] + GDP [cytosol] + H+ [cytosol] + Phosphate [cytosol]. Iron (II) transport via ABC system (GTP) (periplasm), encoded by Echvi_0815 or Echvi_2525.
- H+ [periplasm] + Potassium [periplasm] + Nickel [cytosol] → H+ [cytosol] + Potassium [cytosol] + Nickel [periplasm]. Nickel transport out via antiport (periplasm), encoded by (Echvi_2436 and Echvi_3214 and Echvi_4133) or (Echvi_3620 and Echvi_4116 and Echvi_4615).
- H+ [periplasm] + Potassium [periplasm] + Zinc [cytosol] → H+ [cytosol] + Potassium [cytosol] + Zinc [periplasm]. Zinc transport out via antiport (periplasm), encoded by (Echvi_2436 and Echvi_3214 and Echvi_4133) or (Echvi_3620 and Echvi_4116 and Echvi_4615).
- Choline [cytosol] + H+ [periplasm] → Choline [periplasm] + H+ [cytosol]. Choline transport via proton antiport (periplasm), encoded by Echvi_3053.
- Choline [periplasm] + Sodium [periplasm] → Choline [cytosol] + Sodium [cytosol]. Choline  sodium cotransport, encoded by Echvi_0794 or Echvi_2277.
- ATP [cytosol] + Chromate [periplasm] + H2O [cytosol] → ADP [cytosol] + Chromate [cytosol] + H+ [cytosol] + Phosphate [cytosol]. Chromate transport via ABC system (periplasm), encoded by Echvi_1022.
- Chromate [cytosol] + H+ [periplasm] → Chromate [periplasm] + H+ [cytosol]. Chromate transport out via proton antiport (cytoplasm to periplasm), encoded by Echvi_1394 or Echvi_1456.
- Formate [periplasm] + H+ [periplasm] → Formate [cytosol] + H+ [cytosol]. Formate transport via proton symport (uptake only, periplasm), encoded by Echvi_3349.
- Formate [cytosol] → Formate [periplasm]. Formate transport via diffusion (cytoplasm to periplasm), no gene assigned.
- Glycine betaine [cytosol] + H+ [periplasm] → Glycine betaine [periplasm] + H+ [cytosol]. Glycine betaine transport via proton antiport (periplasm), encoded by Echvi_3053.
- Glycine betaine [periplasm] + Sodium [periplasm] → Glycine betaine [cytosol] + Sodium [cytosol]. Betaine transport  sodium symport, encoded by Echvi_0794 or Echvi_2277.
- Guanosine [periplasm] + H+ [periplasm] → Guanosine [cytosol] + H+ [cytosol]. Guanosine transport in via proton symport (periplasm), encoded by Echvi_1845.
- Guanosine [cytosol] + H+ [periplasm] → Guanosine [periplasm] + H+ [cytosol]. Guanosine transport out via proton antiport (periplasm), no gene assigned.
- H+ [periplasm] + Inosine [periplasm] → H+ [cytosol] + Inosine [cytosol]. Inosine transport in via proton symport (periplasm), encoded by Echvi_1845.
- H+ [periplasm] + Inosine [cytosol] → H+ [cytosol] + Inosine [periplasm]. Inosine transport out via proton antiport (perisplasm), no gene assigned.
- ATP [cytosol] + H2O [cytosol] + L-Lysine [periplasm] → ADP [cytosol] + H+ [cytosol] + L-Lysine [cytosol] + Phosphate [cytosol]. L-lysine transport via ABC system (periplasm) (EC 3.6.3.21), encoded by Echvi_3351 or Echvi_4044.
- H+ [periplasm] + L-Lysine [cytosol] → H+ [cytosol] + L-Lysine [periplasm]. L-lysine transport out via proton antiport (cytoplasm to periplasm), no gene assigned.
- ATP [cytosol] + H2O [cytosol] + Protoheme [periplasm] → ADP [cytosol] + H+ [cytosol] + Protoheme [cytosol] + Phosphate [cytosol]. Protoheme transport via ABC system  periplasm to cytosol, encoded by Echvi_3110 and Echvi_3111 and Echvi_3112.
- ATP [cytosol] + H2O [cytosol] + Protoheme [cytosol] → ADP [cytosol] + H+ [cytosol] + Protoheme [periplasm] + Phosphate [cytosol]. Protoheme transport via ABC system (periplasm) (EC 3.6.3.41), encoded by Echvi_0803.
- ATP [cytosol] + H2O [cytosol] + Spermidine [periplasm] → ADP [cytosol] + H+ [cytosol] + Phosphate [cytosol] + Spermidine [cytosol]. Spermidine transport via ABC system (periplasm) (EC 3.6.3.31), encoded by Echvi_1022 or Echvi_2844.
- H+ [periplasm] + Spermidine [cytosol] → H+ [cytosol] + Spermidine [periplasm]. Spermidine transport out via proton antiport (periplasm), encoded by Echvi_3053.

Subsystem: Transport, Inner Membrane